A KEGG organism pathway
Organism: Blochmannia endosymbiont of Camponotus modoc (Prokaryotes > Bacteria > Enterobacteria > Blochmanniella)
Derived from the reference map by orthology, which does not show that the pathway is active here.

[Genes]
rnc (M9396_02970): ribonuclease III [K03685; EC 3.1.26.3]
orn (M9396_02085): oligoribonuclease [K13288; EC 3.1.-.-]

The pathway described above: Ribosome biogenesis in eukaryotes - Blochmannia endosymbiont of Camponotus modoc
KEGG pathway bem03008
Class: Genetic Information Processing > Translation
